AGORA2 Shigella dysenteriae CDC 74 1112: Glutathione metabolism
Organism: Shigella dysenteriae CDC 74 1112
5 reactions and 12 genes.

reaction | equation | compartment | EC | gene rule | PMID
AMPTASECG: Alanyl Aminopeptidase (Cys-Gly) | L-cysteinylglycine + H2O → L-cysteine + Glycine | cytosol | 3.4.11.1, 3.4.11.2, 3.4.11.23, 3.4.13.-, 3.4.13.18 | SDB_RS02855 or SDB_RS08460 or SDB_RS0125195 or SDB_RS18035 or SDB_RS16345 or (SDB_RS18700 or SDB_RS18705) or SDB_RS09610 or (SDB_RS18700 or SDB_RS18705) | -
GLUCYS: Gamma-Glutamylcysteine Synthetase | ATP + L-cysteine + L-glutamate → ADP + gamma-L-Glutamyl-L-cysteine + H+ + phosphate | cytosol | 6.3.2.2 | SDB_RS03190 | -
GTHS: Glutathione Synthetase | ATP + gamma-L-Glutamyl-L-cysteine + Glycine → ADP + Reduced glutathione + H+ + phosphate | cytosol | 6.3.2.3 | SDB_RS05625 | -
GTHP: Glutathione Peroxidase | 2 Reduced glutathione + Hydrogen peroxide → Oxidized glutathione + 2 H2O | cytosol | 1.11.1.9 | SDB_RS02005 | -
GTHRD: glutathione disulfide reductase | 2 Reduced glutathione + NADP+ ⇌ Oxidized glutathione + H+ + NADPH | cytosol | 1.8.1.7 | SDB_RS12140 | -